One subsystem of model (SysBioChalmers/EnzymeConstrained_humanModels), a genome-scale metabolic model of Homo sapiens: 27 reactions and 18 genes.

1. HMR_1440, EC 1.1.1.34
   2 H+ + HMG-CoA + 2 NADPH -> (R)-mevalonate + CoA + 2 NADP+  (cytosol)
   Genes: HMGCR
   Evidence: PMID 10698924, 11108725, 12454262, 3745272, 3883347

2. HMR_1445, EC 2.7.1.36
   (R)-mevalonate + ATP -> (R)-5-phosphomevalonate + ADP + H+  (cytosol)
   Genes: MVK
   Evidence: PMID 1377680, 14730012, 11108725, 11111075, 12121718, 17180682, 7904598

3. HMR_1448, EC 2.7.4.2
   (R)-5-diphosphomevalonate + ADP <-> (R)-5-phosphomevalonate + ATP  (cytosol)
   Genes: PMVK
   Evidence: PMID 16519518, 14729858, 10191291, 11108725, 12121718, 17180682, 8663599

4. HMR_1454, EC 5.3.3.2
   isopentenyl-pPP -> dimethylallyl-PP  (cytosol)
   Genes: IDI1
   Evidence: PMID 8806705, 11108725, 12121718, 17180682

5. Farnesyl-Diphosphate:Farnesyl-Diphosphate Farnesyltransferase, EC 2.5.1.21
   PPi + presqualene-PP <-> 2 farnesyl-PP  (cytosol)
   Genes: FDFT1
   Evidence: PMID 10896663, 11108725, 1527001, 17180682, 7864626, 8509416

6. Presqualene-Diphosphate Diphosphate-Lyase (Reducing, Squalene-Forming), EC 2.5.1.21
   H+ + NADPH + presqualene-PP -> NADP+ + PPi + squalene  (cytosol)
   Genes: FDFT1
   Evidence: PMID 10896663, 10449533, 1527001, 7864626, 8509416

7. HMR_1470, EC 1.14.13.132
   H+ + NADPH + O2 + squalene -> H2O + NADP+ + squalene 2,3-oxide  (cytosol)
   Genes: SQLE
   Evidence: PMID 10666321, 10484604, 11108725, 7946524, 8993542

8. HMR_1473, EC 5.4.99.7
   squalene 2,3-oxide -> lanosterol  (cytosol)
   Genes: LSS
   Evidence: PMID 8593458, 5918048, 10484604, 11108725, 7639730, 7946524, 8993542

9. Sterol 14Alpha-Demethylase, EC 1.14.13.70
   H+ + lanosterol + NADPH + O2 -> 4,4-dimethyl-14alpha-hydroxymethyl-5alpha-cholesta-8,24-dien-3beta-ol + H2O + NADP+  (cytosol)
   Genes: CYP51A1

10. Sterol 14Alpha-Demethylase, EC 1.14.13.70
   4,4-dimethyl-14alpha-hydroxymethyl-5alpha-cholesta-8,24-dien-3beta-ol + H+ + NADPH + O2 -> 4,4-dimethyl-14alpha-formyl-5alpha-cholesta-8,24-dien-3beta-ol + 2 H2O + NADP+  (cytosol)
   Genes: CYP51A1

11. Sterol 14Alpha-Demethylase, EC 1.14.13.70
   4,4-dimethyl-14alpha-formyl-5alpha-cholesta-8,24-dien-3beta-ol + NADPH + O2 -> 4,4-dimethyl-5alpha-cholesta-8,14,24-trien-3beta-ol + formate + H2O + NADP+  (cytosol)
   Genes: CYP51A1
   Evidence: PMID 11111101

12. HMR_1484, EC 1.3.1.70
   4,4-dimethyl-5alpha-cholesta-8,14,24-trien-3beta-ol + H+ + NADPH -> 14-demethyllanosterol + NADP+  (cytosol)
   Genes: LBR or TM7SF2
   Evidence: PMID 16784888, 11969204, 7946524

13. Methylsterol Monooxygenase, EC 1.14.13.72
   14-demethyllanosterol + H+ + NADPH + O2 -> 4alpha-hydroxymethyl-4beta-methyl-5alpha-cholesta-8,24-dien-3beta-ol + H2O + NADP+  (cytosol)
   Genes: MSMO1

14. Methylsterol Monooxygenase, EC 1.14.13.72
   4alpha-hydroxymethyl-4beta-methyl-5alpha-cholesta-8,24-dien-3beta-ol + H+ + NADPH + O2 -> 4alpha-formyl-4beta-methyl-5alpha-cholesta-8,24-dien-3beta-ol + 2 H2O + NADP+  (cytosol)
   Genes: MSMO1

15. Methylsterol Monooxygenase, EC 1.14.13.72
   4alpha-formyl-4beta-methyl-5alpha-cholesta-8,24-dien-3beta-ol + H+ + NADPH + O2 -> 4alpha-carboxy-4beta-methyl-5alpha-cholesta-8,24-dien-3beta-ol + H2O + NADP+  (cytosol)
   Genes: MSMO1

16. 3Beta-Hydroxysteroid-4Alpha-Carboxylate 3-Dehydrogenase (Decarboxylating), EC 1.1.1.170
   4alpha-carboxy-4beta-methyl-5alpha-cholesta-8,24-dien-3beta-ol + NADP+ -> 3-keto-4-methylzymosterol + CO2 + H+ + NADPH  (cytosol)
   Genes: NSDHL or MAGEA2
   Evidence: PMID 10369263, 11969204, 12837764, 14506130, 7946524

17. 3Beta-Hydroxysteroid 3-Dehydrogenase, EC 1.1.1.270
   3-keto-4-methylzymosterol + 3 H+ + NADP+ <-> 4alpha-methylzymosterol + NADPH  (cytosol)
   Genes: HSD17B7
   Evidence: PMID 11969204, 10544267, 12732193, 12829805

18. Methylsterol Monooxygenase, EC 1.14.13.72
   4alpha-methylzymosterol + H+ + NADPH + O2 -> 4alpha-hydroxymethyl-5alpha-cholesta-8,24-dien-3beta-ol + H2O + NADP+  (cytosol)
   Genes: MSMO1

19. Methylsterol Monooxygenase, EC 1.14.13.72
   4alpha-hydroxymethyl-5alpha-cholesta-8,24-dien-3beta-ol + H+ + NADPH + O2 -> 4alpha-formyl-5alpha-cholesta-8,24-dien-3beta-ol + 2 H2O + NADP+  (cytosol)
   Genes: MSMO1

20. Methylsterol Monooxygenase, EC 1.14.13.72
   4alpha-formyl-5alpha-cholesta-8,24-dien-3beta-ol + H+ + NADPH + O2 -> 4alpha-carboxy-5alpha-cholesta-8,24-dien-3beta-ol + H2O + NADP+  (cytosol)
   Genes: MSMO1

21. 3Beta-Hydroxysteroid-4Alpha-Carboxylate 3-Dehydrogenase (Decarboxylating), EC 1.1.1.170
   4alpha-carboxy-5alpha-cholesta-8,24-dien-3beta-ol + NADP+ -> 5alpha-cholesta-8,24-dien-3-one + CO2 + H+ + NADPH  (cytosol)
   Genes: NSDHL
   Evidence: PMID 14506130

22. 3Beta-Hydroxysteroid 3-Dehydrogenase, EC 1.1.1.270
   5alpha-cholesta-8,24-dien-3-one + H+ + NADPH -> NADP+ + zymosterol  (cytosol)
   Genes: HSD17B7
   Evidence: PMID 11969204

23. HMR_1512, EC 5.3.3.5
   zymosterol -> 5alpha-cholesta-7,24-dien-3beta-ol  (cytosol)
   Genes: EBP
   Evidence: PMID 10391218, 10391219, 12133002, 2422166, 7946524

24. HMR 1516, EC 1.14.21.6
   5alpha-cholesta-7,24-dien-3beta-ol + H+ + NADPH + O2 -> 7-dehydrodesmosterol + 2 H2O + NADP+  (cytosol)
   Genes: SC5D
   Evidence: PMID 12189593, 12812989, 11969204

25. HMR_1519, EC 1.3.1.21
   7-dehydrodesmosterol + H+ + NADPH -> desmosterol + NADP+  (cytosol)
   Genes: DHCR7
   Evidence: PMID 9465114, 15670717, 11111101

26. HMR_1526, EC 1.3.1.72
   desmosterol + H+ + NADPH -> cholesterol + NADP+  (cytosol)
   Genes: DHCR24
   Evidence: PMID 11519011, 15670717, 7946524, 9465114

27. HMR_1496, EC 1.1.1.170
   4alpha-carboxy-4beta-methyl-5alpha-cholesta-8,24-dien-3beta-ol + NAD+ -> 3-keto-4-methylzymosterol + CO2 + H+ + NADH  (cytosol)
   Genes: NSDHL
   Evidence: PMID 14506130, 10369263, 11969204, 12837764, 7946524

Genes: HMGCR, MVK, PMVK, IDI1, FDFT1, SQLE, LSS, CYP51A1, LBR, TM7SF2, MSMO1, NSDHL, MAGEA2, HSD17B7, EBP, SC5D, DHCR7, DHCR24

Subsystem: Cholesterol biosynthesis 1 (Bloch pathway)